Organism: Rattus norvegicus
Category: Metabolic

Steps:
1. NADH + Dihydroxyacetone phosphate + Hydrogen Ion => NAD + Glycerol 3-phosphate; catalyst: Glycerol-3-phosphate dehydrogenase [NAD(+)], cytoplasmic (Gpd1l)
2. Decanoyl-CoA + Glycerol 3-phosphate => Coenzyme A + LPA(10:0/0:0); catalyst: Glycerol-3-phosphate acyltransferase 2, mitochondrial (Gpat2)
3. Transport: LPA(10:0/0:0) [Mitochondrial Outer Membrane] => LPA(10:0/0:0) [Endoplasmic Reticulum Membrane]
4. Palmityl-CoA + LPA(10:0/0:0) => Coenzyme A + PA(10:0/16:0); catalyst: 1-acylglycerol-3-phosphate O-acyltransferase 1
5. Water + PA(10:0/16:0) => DG(10:0/16:0/0:0) + Phosphate; catalyst: Lipin 2
6. DG(10:0/16:0/0:0) + Stearoyl-CoA => Coenzyme A + TG(10:0/16:0/18:0); catalyst: Diacylglycerol O-acyltransferase (Dgat1)

Linked pathways:
Glycolysis via Dihydroxyacetone phosphate

Proteins:
Glycerol-3-phosphate dehydrogenase [NAD(+)] (Gpd1l, D3ZAP9); Glycerol-3-phosphate acyltransferase 2, mitochondrial (Gpat2, D3ZI76); 1-acylglycerol-3-phosphate O-acyltransferase 1; Lipin 2; Diacylglycerol O-acyltransferase 1 (Dgat1, Q9ERM3)

Metabolites:
Coenzyme A; DG(10:0/16:0/0:0); Decanoyl-CoA; Dihydroxyacetone phosphate; Glycerol 3-phosphate; Hydrogen Ion; LPA(10:0/0:0); NAD; NADH; PA(10:0/16:0); Palmityl-CoA; Phosphate; Stearoyl-CoA; TG(10:0/16:0/18:0); Water

Summary:
A triglyceride (TG, triacylglycerol, TAG, or triacylglyceride) is an ester derived from glycerol and three fatty acids. Triglycerides are the main constituents of body fat in humans and other animals, as well as vegetable fat. They are also present in the blood to enable the bidirectional transference of adipose fat and blood glucose from the liver, and are a major component of human skin oils (Wikipedia). De novo biosynthesis of triglycerides is also known as the phosphatidic acid pathway, and it is mainly associated with the liver and adipose tissue. All membrane-localized enzymes are coloured dark green in the image. First, dihydroxyacetone phosphate (or glycerone phosphate) from glycolysis is used by the cytosolic enzyme glycerol-3-phosphate dehydrogenase [NAD(+)] to synthesize sn-glycerol 3-phosphate. Second, the mitochondrial outer membrane enzyme glycerol-3-phosphate acyltransferase esterifies an acyl-group to the sn-1 position of sn-glycerol 3-phosphate to form 1-acyl-sn-glycerol 3-phosphate (lysophosphatidic acid or LPA). The next three steps are localized to the endoplasmic reticulum membrane. The enzyme 1-acyl-sn-glycerol-3-phosphate acyltransferase converts LPA into phosphatidic acid (1,2-diacyl-sn-glycerol 3-phosphate) by esterifying an acyl-group to the sn-2 position of the glycerol backbone. Next, magnesium-dependent phosphatidate phosphatase catalyzes the conversion of phosphatidic acid into diacylglycerol. Last, the enzyme diacylglycerol O-acyltransferase synthesizes triacylglycerol from diacylglycerol and a fatty acyl-CoA.

Pathway: De Novo Triacylglycerol Biosynthesis TG(10:0/16:0/18:0) (SMP0104821, PW105862)